AGORA 1.03 Bacteroides finegoldii DSM 17565: Terpenoid backbone biosynthesis
Organism: Bacteroides finegoldii DSM 17565
10 reactions and 8 genes.

reaction | equation | compartment | EC | gene rule | PMID
DXPS: 1-deoxy-D-xylulose 5-phosphate synthase | Glyceraldehyde 3-phosphate + proton + pyruvate -> carbon dioxide + 1-deoxy-D-xylulose 5-phosphate | cytosol | 2.2.1.7 | 483215.6.peg.1340 or 483215.6.peg.321 | -
DXPRIr: 1-deoxy-D-xylulose reductoisomerase, reversible | 1-deoxy-D-xylulose 5-phosphate + proton + Nicotinamide adenine dinucleotide phosphate - reduced <-> 2-C-methyl-D-erythritol 4-phosphate + Nicotinamide adenine dinucleotide phosphate | cytosol | - | 483215.6.peg.1434 | -
MEPCT: 2-C-methyl-D-erythritol 4-phosphate cytidylyltransferase | 2-C-methyl-D-erythritol 4-phosphate + CTP + proton -> 4-(cytidine 5-diphospho)-2-C-methyl-D-erythritol + Diphosphate | cytosol | 2.7.7.60 | 483215.6.peg.734 | -
CDPMEK: 4-(cytidine 5-diphospho)-2-C-methyl-D-erythritol kinase | 4-(cytidine 5-diphospho)-2-C-methyl-D-erythritol + ATP -> 2-phospho-4-(cytidine 5-diphospho)-2-C-methyl-D-erythritol + ADP + proton | cytosol | 2.7.1.148 | 483215.6.peg.1812 | -
MECDPS: 2-C-methyl-D-erythritol 2,4-cyclodiphosphate synthase | 2-phospho-4-(cytidine 5-diphospho)-2-C-methyl-D-erythritol -> 2-C-methyl-D-erythritol 2,4-cyclodiphosphate + CMP | cytosol | 4.6.1.12 | 483215.6.peg.758 | -
MECDPDH2: 2C-methyl-D-erythritol 2,4 cyclodiphosphate dehydratase | 2-C-methyl-D-erythritol 2,4-cyclodiphosphate + Nicotinamide adenine dinucleotide - reduced -> 1-hydroxy-2-methyl-2-(E)-butenyl 4-diphosphate + Water + Nicotinamide adenine dinucleotide | cytosol | - | 483215.6.peg.3331 | -
DMPPS: 1-hydroxy-2-methyl-2-(E)-butenyl 4-diphosphate reductase (dmpp) | 1-hydroxy-2-methyl-2-(E)-butenyl 4-diphosphate + proton + Nicotinamide adenine dinucleotide - reduced -> Dimethylallyl diphosphate + Water + Nicotinamide adenine dinucleotide | cytosol | 1.17.1.2 | 483215.6.peg.1538 | -
DMPPS2r: 4-hydroxy-3-methylbut-2-enyl diphosphate reductase (NADP), reversible | 1-hydroxy-2-methyl-2-(E)-butenyl 4-diphosphate + proton + Nicotinamide adenine dinucleotide phosphate - reduced <-> Dimethylallyl diphosphate + Water + Nicotinamide adenine dinucleotide phosphate | cytosol | - | 483215.6.peg.1538 | -
IPDPS: 1-hydroxy-2-methyl-2-(E)-butenyl 4-diphosphate reductase (ipdp) | 1-hydroxy-2-methyl-2-(E)-butenyl 4-diphosphate + proton + Nicotinamide adenine dinucleotide - reduced -> Water + Isopentenyl diphosphate + Nicotinamide adenine dinucleotide | cytosol | 1.17.1.2 | 483215.6.peg.1538 | -
IPDPS2: isopentenyl-diphosphateNAD(P)+ oxidoreductase | 1-hydroxy-2-methyl-2-(E)-butenyl 4-diphosphate + proton + Nicotinamide adenine dinucleotide phosphate - reduced -> Water + Isopentenyl diphosphate + Nicotinamide adenine dinucleotide phosphate | cytosol | - | 483215.6.peg.1538 | -